One subsystem of iCV675 (Cecilio8422/iHol_GSMM), a genome-scale metabolic model of an organism or community that the file does not name: 105 reactions and 15 genes.

- H2O + Phosphatidylglycerophosphate (didodecanoyl, n-C12:0) -> Phosphatidylglycerol (didodecanoyl, n-C12:0) + Phosphate in the d. phosphatidylglycerol phosphate phosphatase (periplasm, n-C14:0) (EC 3.1.3.27), encoded by RBRH_03197.
- 2 Phosphatidylglycerol (didodecanoyl, n-C12:0) <-> cardiolipin (tetradodecanoyl, n-C12:0) + Glycerol in the d. cardiolipin synthase (periplasmic, n-C12:0), encoded by RBRH_02093 or RBRH_03593 or RBRH_01758.
- cardiolipin (tetradodecanoyl, n-C12:0) + H2O -> H+ + 1,2-didodecanoyl-sn-glycerol 3-phosphate + Phosphatidylglycerol (didodecanoyl, n-C12:0) in the d. cardiolipin hydrolase (periplasm, n-C12:0), no gene assigned.
- 2 Phosphatidylglycerol (ditetradecanoyl, n-C14:0) <-> cardiolipin (tetratetradecanoyl, n-C14:0) + Glycerol in the d. cardiolipin synthase (periplasmic, n-C14:0), encoded by RBRH_02093 or RBRH_03593 or RBRH_01758.
- cardiolipin (tetratetradecanoyl, n-C14:0) + H2O -> H+ + 1,2-ditetradecanoyl-sn-glycerol 3-phosphate + Phosphatidylglycerol (ditetradecanoyl, n-C14:0) in the d. cardiolipin hydrolase (periplasm, n-C14:0), no gene assigned.
- 2 Phosphatidylglycerol (ditetradec-7-enoyl, n-C14:1) <-> cardiolipin (tetratetradec-7-enoyl, n-C14:1) + Glycerol in the d. cardiolipin synthase (periplasmic, n-C14:1), encoded by RBRH_02093 or RBRH_03593 or RBRH_01758.
- cardiolipin (tetratetradec-7-enoyl, n-C14:1) + H2O -> H+ + 1,2-ditetradec-7-enoyl-sn-glycerol 3-phosphate + Phosphatidylglycerol (ditetradec-7-enoyl, n-C14:1) in the d. cardiolipin hydrolase (periplasm, n-C14:1), no gene assigned.
- 2 Phosphatidylglycerol (dihexadecanoyl, n-C16:0) <-> cardiolipin (tetrahexadecanoyl, n-C16:0) + Glycerol in the d. cardiolipin synthase (periplasmic, n-C16:0), encoded by RBRH_02093 or RBRH_03593 or RBRH_01758.
- cardiolipin (tetrahexadecanoyl, n-C16:0) + H2O -> H+ + 1,2-dihexadecanoyl-sn-glycerol 3-phosphate + Phosphatidylglycerol (dihexadecanoyl, n-C16:0) in the d. cardiolipin hydrolase (periplasm, n-C16:0), no gene assigned.
- 2 Phosphatidylglycerol (dihexadec-9-enoyl, n-C16:1) <-> cardiolipin (tetrahexadec-9-enoyl, n-C16:1) + Glycerol in the d. cardiolipin synthase (periplasmic, n-C16:1), encoded by RBRH_02093 or RBRH_03593 or RBRH_01758.
- cardiolipin (tetrahexadec-9-enoyl, n-C16:1) + H2O -> H+ + 1,2-dihexadec-9-enoyl-sn-glycerol 3-phosphate + Phosphatidylglycerol (dihexadec-9-enoyl, n-C16:1) in the d. cardiolipin hydrolase (periplasm, n-C16:1), no gene assigned.
- 2 Phosphatidylglycerol (dioctadecanoyl, n-C18:0) <-> cardiolipin (tetraoctadecanoyl, n-C18:0) + Glycerol in the d. cardiolipin synthase (periplasmic, n-C18:0), encoded by RBRH_02093 or RBRH_03593 or RBRH_01758.
- cardiolipin (tetraoctadecanoyl, n-C18:0) + H2O -> H+ + 1,2-dioctadecanoyl-sn-glycerol 3-phosphate + Phosphatidylglycerol (dioctadecanoyl, n-C18:0) in the d. cardiolipin hydrolase (periplasm, n-C18:0), no gene assigned.
- 2 Phosphatidylglycerol (dioctadec-11-enoyl, n-C18:1) <-> cardiolipin (tetraoctadec-11-enoyl, n-C18:1) + Glycerol in the d. cardiolipin synthase (periplasmic, n-C18:1), encoded by RBRH_02093 or RBRH_03593 or RBRH_01758.
- cardiolipin (tetraoctadec-11-enoyl, n-C18:1) + H2O -> H+ + 1,2-dioctadec-11-enoyl-sn-glycerol 3-phosphate + Phosphatidylglycerol (dioctadec-11-enoyl, n-C18:1) in the d. cardiolipin hydrolase (periplasm, n-C18:1), no gene assigned.
- H2O + Phosphatidylglycerophosphate (ditetradecanoyl, n-C14:0) -> Phosphatidylglycerol (ditetradecanoyl, n-C14:0) + Phosphate in the d. phosphatidylglycerol phosphate phosphatase (periplasm, n-C14:0) (EC 3.1.3.27), encoded by RBRH_03197.
- H2O + Phosphatidylglycerophosphate (ditetradec-7-enoyl, n-C14:1) -> Phosphatidylglycerol (ditetradec-7-enoyl, n-C14:1) + Phosphate in the d. phosphatidylglycerol phosphate phosphatase (periplasm, n-C14:1) (EC 3.1.3.27), encoded by RBRH_03197.
- H2O + Phosphatidylglycerophosphate (dihexadecanoyl, n-C16:0) -> Phosphatidylglycerol (dihexadecanoyl, n-C16:0) + Phosphate in the d. phosphatidylglycerol phosphate phosphatase (periplasm, n-C16:0) (EC 3.1.3.27), encoded by RBRH_03197.
- H2O + Phosphatidylglycerophosphate (dihexadec-9-enoyl, n-C16:1) -> Phosphatidylglycerol (dihexadec-9-enoyl, n-C16:1) + Phosphate in the d. phosphatidylglycerol phosphate phosphatase (periplasm, n-C16:1) (EC 3.1.3.27), encoded by RBRH_03197.
- H2O + Phosphatidylglycerophosphate (dioctadecanoyl, n-C18:0) -> Phosphatidylglycerol (dioctadecanoyl, n-C18:0) + Phosphate in the d. phosphatidylglycerol phosphate phosphatase (periplasm, n-C18:0) (EC 3.1.3.27), encoded by RBRH_03197.
- H2O + Phosphatidylglycerophosphate (dioctadec-11-enoyl, n-C18:1) -> Phosphatidylglycerol (dioctadec-11-enoyl, n-C18:1) + Phosphate in the d. phosphatidylglycerol phosphate phosphatase (periplasm, n-C18:1) (EC 3.1.3.27), encoded by RBRH_03197.
- sn-Glycero-3-phosphocholine + H2O -> Choline + Glycerol 3-phosphate + H+ in the boundary. Glycerophosphodiester phosphodiesterase (Glycerophosphocholine) (EC 3.1.4.46), encoded by RBRH_02322.
- Dodecanoyl-ACP (n-C12:0ACP) + Glycerol 3-phosphate -> 1-dodecanoyl-sn-glycerol 3-phosphate + acyl carrier protein in the boundary. glycerol-3-phosphate acyltransferase (C12:0) (EC 2.3.1.15), encoded by RBRH_03325 and RBRH_02614.
- 1-dodecanoyl-sn-glycerol 3-phosphate + Dodecanoyl-ACP (n-C12:0ACP) -> acyl carrier protein + 1,2-didodecanoyl-sn-glycerol 3-phosphate in the boundary. 1-tetradecanoyl-sn-glycerol 3-phosphate O-acyltransferase (n-C12:0) (EC 2.3.1.51), encoded by RBRH_01475 or RBRH_02013.
- CTP + H+ + 1,2-didodecanoyl-sn-glycerol 3-phosphate -> CDP-1,2-didodecanoylglycerol + Diphosphate in the boundary. CDP-diacylglycerol synthetase (n-C12:0) (EC 2.7.7.41), encoded by RBRH_03570.
- CDP-1,2-didodecanoylglycerol + Glycerol 3-phosphate -> CMP + H+ + Phosphatidylglycerophosphate (didodecanoyl, n-C12:0) in the boundary. Phosphatidylglycerol synthase (n-C12:0) (EC 2.7.8.5), encoded by RBRH_02435.
- H2O + Phosphatidylglycerophosphate (didodecanoyl, n-C12:0) -> Phosphatidylglycerol (didodecanoyl, n-C12:0) + Phosphate in the boundary. phosphatidylglycerol phosphate phosphatase (n-C14:0) (EC 3.1.3.27), encoded by RBRH_03197.
- CDP-1,2-didodecanoylglycerol + L-Serine -> CMP + H+ + phosphatidylserine (didodecanoyl, n-C12:0) in the boundary. Phosphatidylserine syntase (n-C12:0) (EC 2.7.8.8), encoded by RBRH_02513.
- H+ + phosphatidylserine (didodecanoyl, n-C12:0) -> CO2 + phosphatidylethanolamine (didodecanoyl, n-C12:0) in the boundary. Phosphatidylserine decarboxylase (n-C12:0) (EC 4.1.1.65), encoded by RBRH_02512.
- Glycerol 3-phosphate + Myristoyl-ACP (n-C14:0ACP) -> 1-tetradecanoyl-sn-glycerol 3-phosphate + acyl carrier protein in the boundary. glycerol-3-phosphate acyltransferase (C14:0) (EC 2.3.1.15), encoded by RBRH_03325 and RBRH_02614.
- 1-tetradecanoyl-sn-glycerol 3-phosphate + Myristoyl-ACP (n-C14:0ACP) -> acyl carrier protein + 1,2-ditetradecanoyl-sn-glycerol 3-phosphate in the boundary. 1-tetradecanoyl-sn-glycerol 3-phosphate O-acyltransferase (n-C14:0) (EC 2.3.1.51), encoded by RBRH_01475 or RBRH_02013.
- CTP + H+ + 1,2-ditetradecanoyl-sn-glycerol 3-phosphate -> CDP-1,2-ditetradecanoylglycerol + Diphosphate in the boundary. CDP-diacylglycerol synthetase (n-C14:0) (EC 2.7.7.41), encoded by RBRH_03570.
- CDP-1,2-ditetradecanoylglycerol + Glycerol 3-phosphate -> CMP + H+ + Phosphatidylglycerophosphate (ditetradecanoyl, n-C14:0) in the boundary. Phosphatidylglycerol synthase (n-C14:0) (EC 2.7.8.5), encoded by RBRH_02435.
- H2O + Phosphatidylglycerophosphate (ditetradecanoyl, n-C14:0) -> Phosphatidylglycerol (ditetradecanoyl, n-C14:0) + Phosphate in the boundary. phosphatidylglycerol phosphate phosphatase (n-C14:0) (EC 3.1.3.27), encoded by RBRH_03197.
- CDP-1,2-ditetradecanoylglycerol + L-Serine -> CMP + H+ + phosphatidylserine (ditetradecanoyl, n-C14:0) in the boundary. Phosphatidylserine syntase (n-C14:0) (EC 2.7.8.8), encoded by RBRH_02513.
- H+ + phosphatidylserine (ditetradecanoyl, n-C14:0) -> CO2 + phosphatidylethanolamine (ditetradecanoyl, n-C14:0) in the boundary. Phosphatidylserine decarboxylase (n-C14:0) (EC 4.1.1.65), encoded by RBRH_02512.
- Glycerol 3-phosphate + cis-tetradec-7-enoyl-[acyl-carrier protein] (n-C14:1) -> 1-tetradec-7-enoyl-sn-glycerol 3-phosphate + acyl carrier protein in the boundary. glycerol-3-phosphate acyltransferase (C14:1) (EC 2.3.1.15), encoded by RBRH_03325 and RBRH_02614.
- 1-tetradec-7-enoyl-sn-glycerol 3-phosphate + cis-tetradec-7-enoyl-[acyl-carrier protein] (n-C14:1) -> acyl carrier protein + 1,2-ditetradec-7-enoyl-sn-glycerol 3-phosphate in the boundary. 1-tetradec-7-enoyl-sn-glycerol 3-phosphate O-acyltransferase (n-C14:1) (EC 2.3.1.51), encoded by RBRH_01475 or RBRH_02013.
- CTP + H+ + 1,2-ditetradec-7-enoyl-sn-glycerol 3-phosphate -> CDP-1,2-ditetradec-7-enoylglycerol + Diphosphate in the boundary. CDP-diacylglycerol synthetase (n-C14:1) (EC 2.7.7.41), encoded by RBRH_03570.
- CDP-1,2-ditetradec-7-enoylglycerol + Glycerol 3-phosphate -> CMP + H+ + Phosphatidylglycerophosphate (ditetradec-7-enoyl, n-C14:1) in the boundary. Phosphatidylglycerol synthase (n-C14:1) (EC 2.7.8.5), encoded by RBRH_02435.
- H2O + Phosphatidylglycerophosphate (ditetradec-7-enoyl, n-C14:1) -> Phosphatidylglycerol (ditetradec-7-enoyl, n-C14:1) + Phosphate in the boundary. phosphatidylglycerol phosphate phosphatase (n-C14:1) (EC 3.1.3.27), encoded by RBRH_03197.
- CDP-1,2-ditetradec-7-enoylglycerol + L-Serine -> CMP + H+ + phosphatidylserine (ditetradec-7-enoyl, n-C14:1) in the boundary. Phosphatidylserine syntase (n-C14:1) (EC 2.7.8.8), encoded by RBRH_02513.
- H+ + phosphatidylserine (ditetradec-7-enoyl, n-C14:1) -> CO2 + phosphatidylethanolamine (ditetradec-7-enoyl, n-C14:1) in the boundary. Phosphatidylserine decarboxylase (n-C14:1) (EC 4.1.1.65), encoded by RBRH_02512.
- Glycerol 3-phosphate + Palmitoyl-ACP (n-C16:0ACP) -> 1-hexadecanoyl-sn-glycerol 3-phosphate + acyl carrier protein in the boundary. glycerol-3-phosphate acyltransferase (C16:0) (EC 2.3.1.15), encoded by RBRH_03325 and RBRH_02614.
- 1-hexadecanoyl-sn-glycerol 3-phosphate + Palmitoyl-ACP (n-C16:0ACP) -> acyl carrier protein + 1,2-dihexadecanoyl-sn-glycerol 3-phosphate in the boundary. 1-hexadecanoyl-sn-glycerol 3-phosphate O-acyltransferase (n-C16:0) (EC 2.3.1.51), encoded by RBRH_01475 or RBRH_02013.
- CTP + H+ + 1,2-dihexadecanoyl-sn-glycerol 3-phosphate -> CDP-1,2-dihexadecanoylglycerol + Diphosphate in the boundary. CDP-diacylglycerol synthetase (n-C16:0) (EC 2.7.7.41), encoded by RBRH_03570.
- CDP-1,2-dihexadecanoylglycerol + Glycerol 3-phosphate -> CMP + H+ + Phosphatidylglycerophosphate (dihexadecanoyl, n-C16:0) in the boundary. Phosphatidylglycerol synthase (n-C16:0) (EC 2.7.8.5), encoded by RBRH_02435.
- H2O + Phosphatidylglycerophosphate (dihexadecanoyl, n-C16:0) -> Phosphatidylglycerol (dihexadecanoyl, n-C16:0) + Phosphate in the boundary. phosphatidylglycerol phosphate phosphatase (n-C16:0) (EC 3.1.3.27), encoded by RBRH_03197.
- CDP-1,2-dihexadecanoylglycerol + L-Serine -> CMP + H+ + phosphatidylserine (dihexadecanoyl, n-C16:0) in the boundary. Phosphatidylserine syntase (n-C16:0) (EC 2.7.8.8), encoded by RBRH_02513.
- H+ + phosphatidylserine (dihexadecanoyl, n-C16:0) -> CO2 + phosphatidylethanolamine (dihexadecanoyl, n-C16:0) in the boundary. Phosphatidylserine decarboxylase (n-C16:0) (EC 4.1.1.65), encoded by RBRH_02512.
- Glycerol 3-phosphate + cis-hexadec-9-enoyl-[acyl-carrier protein] (n-C16:1) -> 1-hexadec-9-enoyl-sn-glycerol 3-phosphate + acyl carrier protein in the boundary. glycerol-3-phosphate acyltransferase (C16:1) (EC 2.3.1.15), encoded by RBRH_03325 and RBRH_02614.
- 1-hexadec-9-enoyl-sn-glycerol 3-phosphate + cis-hexadec-9-enoyl-[acyl-carrier protein] (n-C16:1) -> acyl carrier protein + 1,2-dihexadec-9-enoyl-sn-glycerol 3-phosphate in the boundary. 1-hexadec-7-enoyl-sn-glycerol 3-phosphate O-acyltransferase (n-C16:1) (EC 2.3.1.51), encoded by RBRH_01475 or RBRH_02013.
- CTP + H+ + 1,2-dihexadec-9-enoyl-sn-glycerol 3-phosphate -> CDP-1,2-dihexadec-9-enoylglycerol + Diphosphate in the boundary. CDP-diacylglycerol synthetase (n-C16:1) (EC 2.7.7.41), encoded by RBRH_03570.
- CDP-1,2-dihexadec-9-enoylglycerol + Glycerol 3-phosphate -> CMP + H+ + Phosphatidylglycerophosphate (dihexadec-9-enoyl, n-C16:1) in the boundary. Phosphatidylglycerol synthase (n-C16:1) (EC 2.7.8.5), encoded by RBRH_02435.
- H2O + Phosphatidylglycerophosphate (dihexadec-9-enoyl, n-C16:1) -> Phosphatidylglycerol (dihexadec-9-enoyl, n-C16:1) + Phosphate in the boundary. phosphatidylglycerol phosphate phosphatase (n-C16:1) (EC 3.1.3.27), encoded by RBRH_03197.
- CDP-1,2-dihexadec-9-enoylglycerol + L-Serine -> CMP + H+ + phosphatidylserine (dihexadec-9-enoyl, n-C16:1) in the boundary. Phosphatidylserine syntase (n-C16:1) (EC 2.7.8.8), encoded by RBRH_02513.
- H+ + phosphatidylserine (dihexadec-9-enoyl, n-C16:1) -> CO2 + phosphatidylethanolamine (dihexadec-9enoyl, n-C16:1) in the boundary. Phosphatidylserine decarboxylase (n-C16:1) (EC 4.1.1.65), encoded by RBRH_02512.
- Glycerol 3-phosphate + Octadecanoyl-ACP (n-C18:0ACP) -> 1-octadecanoyl-sn-glycerol 3-phosphate + acyl carrier protein in the boundary. glycerol-3-phosphate acyltransferase (C18:0) (EC 2.3.1.15), encoded by RBRH_03325 and RBRH_02614.
- 1-octadecanoyl-sn-glycerol 3-phosphate + Octadecanoyl-ACP (n-C18:0ACP) -> acyl carrier protein + 1,2-dioctadecanoyl-sn-glycerol 3-phosphate in the boundary. 1-octadecanoyl-sn-glycerol 3-phosphate O-acyltransferase (n-C18:0) (EC 2.3.1.51), encoded by RBRH_01475 or RBRH_02013.
- CTP + H+ + 1,2-dioctadecanoyl-sn-glycerol 3-phosphate -> CDP-1,2-dioctadecanoylglycerol + Diphosphate in the boundary. CDP-diacylglycerol synthetase (n-C18:0) (EC 2.7.7.41), encoded by RBRH_03570.
- CDP-1,2-dioctadecanoylglycerol + Glycerol 3-phosphate -> CMP + H+ + Phosphatidylglycerophosphate (dioctadecanoyl, n-C18:0) in the boundary. Phosphatidylglycerol synthase (n-C18:0) (EC 2.7.8.5), encoded by RBRH_02435.
- H2O + Phosphatidylglycerophosphate (dioctadecanoyl, n-C18:0) -> Phosphatidylglycerol (dioctadecanoyl, n-C18:0) + Phosphate in the boundary. phosphatidylglycerol phosphate phosphatase (n-C18:0) (EC 3.1.3.27), encoded by RBRH_03197.
- CDP-1,2-dioctadecanoylglycerol + L-Serine -> CMP + H+ + phosphatidylserine (dioctadecanoyl, n-C18:0) in the boundary. Phosphatidylserine syntase (n-C18:0) (EC 2.7.8.8), encoded by RBRH_02513.
- H+ + phosphatidylserine (dioctadecanoyl, n-C18:0) -> CO2 + phosphatidylethanolamine (dioctadecanoyl, n-C18:0) in the boundary. Phosphatidylserine decarboxylase (n-C18:0) (EC 4.1.1.65), encoded by RBRH_02512.
- Glycerol 3-phosphate + cis-octadec-11-enoyl-[acyl-carrier protein] (n-C18:1) -> 1-octadec-11-enoyl-sn-glycerol 3-phosphate + acyl carrier protein in the boundary. glycerol-3-phosphate acyltransferase (C18:1) (EC 2.3.1.15), encoded by RBRH_03325 and RBRH_02614.
- 1-octadec-11-enoyl-sn-glycerol 3-phosphate + cis-octadec-11-enoyl-[acyl-carrier protein] (n-C18:1) -> acyl carrier protein + 1,2-dioctadec-11-enoyl-sn-glycerol 3-phosphate in the boundary. 1-octadec-7-enoyl-sn-glycerol 3-phosphate O-acyltransferase (n-C18:1) (EC 2.3.1.51), encoded by RBRH_01475 or RBRH_02013.
- CTP + H+ + 1,2-dioctadec-11-enoyl-sn-glycerol 3-phosphate -> CDP-1,2-dioctadec-11-enoylglycerol + Diphosphate in the boundary. CDP-diacylglycerol synthetase (n-C18:1) (EC 2.7.7.41), encoded by RBRH_03570.
- CDP-1,2-dioctadec-11-enoylglycerol + Glycerol 3-phosphate -> CMP + H+ + Phosphatidylglycerophosphate (dioctadec-11-enoyl, n-C18:1) in the boundary. Phosphatidylglycerol synthase (n-C18:1) (EC 2.7.8.5), encoded by RBRH_02435.
- H2O + Phosphatidylglycerophosphate (dioctadec-11-enoyl, n-C18:1) -> Phosphatidylglycerol (dioctadec-11-enoyl, n-C18:1) + Phosphate in the boundary. phosphatidylglycerol phosphate phosphatase (n-C18:1) (EC 3.1.3.27), encoded by RBRH_03197.
- CDP-1,2-dioctadec-11-enoylglycerol + L-Serine -> CMP + H+ + phosphatidylserine (dioctadec-11-enoyl, n-C18:1) in the boundary. Phosphatidylserine syntase (n-C18:1) (EC 2.7.8.8), encoded by RBRH_02513.
- H+ + phosphatidylserine (dioctadec-11-enoyl, n-C18:1) -> CO2 + phosphatidylethanolamine (dioctadec-11-enoyl, n-C18:1) in the boundary. Phosphatidylserine decarboxylase (n-C18:1) (EC 4.1.1.65), encoded by RBRH_02512.
- Dodecanoly-phosphate (n-C12:0) + Glycerol 3-phosphate -> 1-dodecanoyl-sn-glycerol 3-phosphate + H+ + Phosphate in the boundary. acyl-phosphate:glycerol-3-phosphate acyltransferase (C12:0), encoded by RBRH_03325.
- Glycerol 3-phosphate + Tetradecanoyl-phosphate (n-C14:0) -> 1-tetradecanoyl-sn-glycerol 3-phosphate + H+ + Phosphate in the boundary. acyl-phosphate:glycerol-3-phosphate acyltransferase (C14:0), encoded by RBRH_03325.
- Glycerol 3-phosphate + Tetradecanoyl-phosphate (n-C14:1) -> 1-tetradec-7-enoyl-sn-glycerol 3-phosphate + H+ + Phosphate in the boundary. acyl-phosphate:glycerol-3-phosphate acyltransferase (C14:1), encoded by RBRH_03325.
- Glycerol 3-phosphate + Hexadecanoyl-phosphate (n-C16:0) -> 1-hexadecanoyl-sn-glycerol 3-phosphate + H+ + Phosphate in the boundary. acyl-phosphate:glycerol-3-phosphate acyltransferase (C16:0), encoded by RBRH_03325.
- Glycerol 3-phosphate + Hexadecanoyl-phosphate (n-C16:1) -> 1-hexadec-9-enoyl-sn-glycerol 3-phosphate + H+ + Phosphate in the boundary. acyl-phosphate:glycerol-3-phosphate acyltransferase (C16:1), encoded by RBRH_03325.
- Glycerol 3-phosphate + Octadecanoyl-phosphate (n-C18:0) -> 1-octadecanoyl-sn-glycerol 3-phosphate + H+ + Phosphate in the boundary. acyl-phosphate:glycerol-3-phosphate acyltransferase (C18:0), encoded by RBRH_03325.
- Glycerol 3-phosphate + Octadecanoyl-phosphate (n-C18:1) -> 1-octadec-11-enoyl-sn-glycerol 3-phosphate + H+ + Phosphate in the boundary. acyl-phosphate:glycerol-3-phosphate acyltransferase (C18:1), encoded by RBRH_03325.
- sn-Glycero-3-phosphocholine + H2O -> Choline + Glycerol 3-phosphate + H+ in the d. Glycerophosphodiester phosphodiesterase (Glycerophosphocholine) (EC 3.1.4.46), encoded by RBRH_02322.
- sn-Glycero-3-phosphoethanolamine + H2O -> Ethanolamine + Glycerol 3-phosphate + H+ in the boundary. Glycerophosphodiester phosphodiesterase (Glycerophosphoethanolamine) (EC 3.1.4.46), encoded by RBRH_02322.
- sn-Glycero-3-phosphoethanolamine + H2O -> Ethanolamine + Glycerol 3-phosphate + H+ in the d. Glycerophosphodiester phosphodiesterase (Glycerophosphoethanolamine) (EC 3.1.4.46), encoded by RBRH_02322.
- Glycerophosphoserine + H2O -> Glycerol 3-phosphate + H+ + L-Serine in the boundary. Glycerophosphodiester phosphodiesterase (Glycerophosphoserine) (EC 3.1.4.46), encoded by RBRH_02322.
- Glycerophosphoserine + H2O -> Glycerol 3-phosphate + H+ + L-Serine in the d. Glycerophosphodiester phosphodiesterase (Glycerophosphoserine) (EC 3.1.4.46), encoded by RBRH_02322.
- Glycerophosphoglycerol + H2O -> Glycerol 3-phosphate + Glycerol + H+ in the boundary. Glycerophosphodiester phosphodiesterase (Glycerophosphoglycerol) (EC 3.1.4.46), encoded by RBRH_02322.
- Glycerophosphoglycerol + H2O -> Glycerol 3-phosphate + Glycerol + H+ in the d. Glycerophosphodiester phosphodiesterase (Glycerophosphoglycerol) (EC 3.1.4.46), encoded by RBRH_02322.
- sn-Glycero-3-phospho-1-inositol + H2O -> Glycerol 3-phosphate + H+ + myo-Inositol in the boundary. Glycerophosphodiester phosphodiesterase (Glycerophosphoinositol) (EC 3.1.4.46), encoded by RBRH_02322.
- sn-Glycero-3-phospho-1-inositol + H2O -> Glycerol 3-phosphate + H+ + myo-Inositol in the d. Glycerophosphodiester phosphodiesterase (Glycerophosphoinositol) (EC 3.1.4.46), encoded by RBRH_02322.
- Dodecanoyl-ACP (n-C12:0ACP) + H+ + Phosphate -> acyl carrier protein + Dodecanoly-phosphate (n-C12:0) in the boundary. acyl-(acyl carrier protein):phosphate acyltransferase (C12:0), encoded by RBRH_02618 and RBRH_02614.
- Dodecanoly-phosphate (n-C12:0) + H2O -> Dodecanoate (n-C12:0) + 2 H+ + Phosphate in the boundary. acylphosphatase (C12:0) (EC 3.6.1.7), encoded by RBRH_03446.
- H+ + Myristoyl-ACP (n-C14:0ACP) + Phosphate -> acyl carrier protein + Tetradecanoyl-phosphate (n-C14:0) in the boundary. acyl-(acyl carrier protein):phosphate acyltransferase (C14:0), encoded by RBRH_02618 and RBRH_02614.
- H2O + Tetradecanoyl-phosphate (n-C14:0) -> 2 H+ + Phosphate + tetradecanoate (n-C14:0) in the boundary. acylphosphatase (C14:0) (EC 3.6.1.7), encoded by RBRH_03446.
- H+ + Phosphate + cis-tetradec-7-enoyl-[acyl-carrier protein] (n-C14:1) -> acyl carrier protein + Tetradecanoyl-phosphate (n-C14:1) in the boundary. acyl-(acyl carrier protein):phosphate acyltransferase (C14:1), encoded by RBRH_02618 and RBRH_02614.
- H2O + Tetradecanoyl-phosphate (n-C14:1) -> 2 H+ + Phosphate + tetradecenoate (n-C14:1) in the boundary. acylphosphatase (C14:1) (EC 3.6.1.7), encoded by RBRH_03446.
- H+ + Palmitoyl-ACP (n-C16:0ACP) + Phosphate -> acyl carrier protein + Hexadecanoyl-phosphate (n-C16:0) in the boundary. acyl-(acyl carrier protein):phosphate acyltransferase (C16:0), encoded by RBRH_02618 and RBRH_02614.
- H2O + Hexadecanoyl-phosphate (n-C16:0) -> 2 H+ + Hexadecanoate (n-C16:0) + Phosphate in the boundary. acylphosphatase (C16:0) (EC 3.6.1.7), encoded by RBRH_03446.
- H+ + cis-hexadec-9-enoyl-[acyl-carrier protein] (n-C16:1) + Phosphate -> acyl carrier protein + Hexadecanoyl-phosphate (n-C16:1) in the boundary. acyl-(acyl carrier protein):phosphate acyltransferase (C16:1), encoded by RBRH_02618 and RBRH_02614.
- H2O + Hexadecanoyl-phosphate (n-C16:1) -> 2 H+ + Hexadecenoate (n-C16:1) + Phosphate in the boundary. acylphosphatase (C16:1) (EC 3.6.1.7), encoded by RBRH_03446.
- H+ + Octadecanoyl-ACP (n-C18:0ACP) + Phosphate -> acyl carrier protein + Octadecanoyl-phosphate (n-C18:0) in the boundary. acyl-(acyl carrier protein):phosphate acyltransferase (C18:0), encoded by RBRH_02618 and RBRH_02614.
- H2O + Octadecanoyl-phosphate (n-C18:0) -> 2 H+ + octadecanoate (n-C18:0) + Phosphate in the boundary. acylphosphatase (C18:0) (EC 3.6.1.7), encoded by RBRH_03446.
- H+ + cis-octadec-11-enoyl-[acyl-carrier protein] (n-C18:1) + Phosphate -> acyl carrier protein + Octadecanoyl-phosphate (n-C18:1) in the boundary. acyl-(acyl carrier protein):phosphate acyltransferase (C18:1), encoded by RBRH_02618 and RBRH_02614.
- H2O + Octadecanoyl-phosphate (n-C18:1) -> 2 H+ + octadecenoate (n-C18:1) + Phosphate in the boundary. acylphosphatase (C18:1) (EC 3.6.1.7), encoded by RBRH_03446.
- H+ + ps160161 -> CO2 + pe160161 in the boundary. Phosphatidylserine decarboxylase (n-C16:0 16:1) (EC 4.1.1.65), encoded by RBRH_02512.
- H+ + ps180181 -> CO2 + pe180181 in the boundary. Phosphatidylserine decarboxylase (n-C18:0 18:1) (EC 4.1.1.65), encoded by RBRH_02512.
- 2 pg160161 -> clpn160161 + Glycerol in the boundary. Cardiolipin synthase (n-C16:0 16:1) (EC 2.7.8.-), encoded by RBRH_02093 or RBRH_03593.
- 2 pg180181 -> clpn180181 + Glycerol in the boundary. Cardiolipin synthase (n-C18:0 18:1) (EC 2.7.8.-), encoded by RBRH_02093 or RBRH_03593.

Subsystem: Glycerophospholipid Metabolism